Pathway: Lipoic acid metabolism - Serratia sp. B1
KEGG pathway serb00785
Organism: Serratia sp. B1 (Prokaryotes > Bacteria > Enterobacteria > Serratia)
Projected from a reference pathway through KEGG orthologs, so not all of it need apply to this organism.
Only part of this genome's gene assignments is listed here.
Class: Metabolism > Metabolism of cofactors and vitamins

[Lipoic acid biosynthesis, plants and bacteria, octanoyl-ACP => dihydrolipoyl-E2/H (module M00881, complete in this genome)]
1. Octanoyl-[acp] => [Lipoyl-carrier protein E2]-N6-octanoyl-L-lysine. Octanoyl-[acp] + Lipoyl-carrier protein E2 <=> [Lipoyl-carrier protein E2]-N6-octanoyl-L-lysine + Acyl-carrier protein (R12427, EC 2.3.1.181). Catalysed by lipoyl(octanoyl) transferase: lipB (QEP77_16780).
2. [Lipoyl-carrier protein E2]-N6-octanoyl-L-lysine => Enzyme N6-(dihydrolipoyl)lysine. [Lipoyl-carrier protein E2]-N6-octanoyl-L-lysine + [Fe-S] cluster scaffold protein carrying a [4Fe-4S]2+ cluster + 2 S-Adenosyl-L-methionine + 2 Reduced [2Fe-2S] ferredoxin + 8 H+ <=> Enzyme N6-(dihydrolipoyl)lysine + [Fe-S] cluster scaffold protein + 2 Hydrogen sulfide + 4 Fe2+ + 2 L-Methionine + 2 5'-Deoxyadenosine + 2 Oxidized [2Fe-2S] ferredoxin (R12423, EC 2.8.1.8). Catalysed by lipoyl synthase: lipA (QEP77_16785).
3. From the substrate of step 1: Octanoyl-[acp] => [Glycine cleavage system H]-N6-octanoyl-L-lysine. Octanoyl-[acp] + Glycine cleavage system H <=> [Glycine cleavage system H]-N6-octanoyl-L-lysine + Acyl-carrier protein (R12428, EC 2.3.1.181). Catalysed by lipoyl(octanoyl) transferase: lipB.
4. [Glycine cleavage system H]-N6-octanoyl-L-lysine => Dihydrolipoylprotein. [Glycine cleavage system H]-N6-octanoyl-L-lysine + [Fe-S] cluster scaffold protein carrying a [4Fe-4S]2+ cluster + 2 S-Adenosyl-L-methionine + 2 Reduced [2Fe-2S] ferredoxin + 8 H+ <=> Dihydrolipoylprotein + [Fe-S] cluster scaffold protein + 2 Hydrogen sulfide + 4 Fe2+ + 2 L-Methionine + 2 5'-Deoxyadenosine + 2 Oxidized [2Fe-2S] ferredoxin (R12424, EC 2.8.1.8). Catalysed by lipoyl synthase: lipA.

[Glycine cleavage system (module M00621, partly present)]
1. Glycine + Lipoylprotein <=> [Protein]-S8-aminomethyldihydrolipoyllysine + CO2 (R03425, EC 1.4.4.2). Catalysed by glycine cleavage system P protein (glycine dehydrogenase): gcvP (QEP77_02160).
2. [Protein]-S8-aminomethyldihydrolipoyllysine + Tetrahydrofolate <=> Dihydrolipoylprotein + 5,10-Methylenetetrahydrofolate + Ammonia. Reaction R04125.
3. Dihydrolipoylprotein <=> Lipoylprotein. Dihydrolipoylprotein + NAD+ <=> Lipoylprotein + NADH + H+ (R03815, EC 1.8.1.4). Catalysed by dihydrolipoyl dehydrogenase: lpdA (QEP77_01735).
4. From the substrate of step 2: Glycine + Tetrahydrofolate => Ammonia + 5,10-Methylenetetrahydrofolate. Glycine + Tetrahydrofolate + NAD+ <=> 5,10-Methylenetetrahydrofolate + Ammonia + CO2 + NADH + H+ (R01221, EC 1.4.1.27). Catalysed by glycine cleavage system P protein (glycine dehydrogenase): gcvP; dihydrolipoyl dehydrogenase: lpdA; glycine cleavage system H protein: gcvH (QEP77_02155).

[Further reactions]
Enzyme N6-(dihydrolipoyl)lysine <=> Enzyme N6-(lipoyl)lysine. Enzyme N6-(dihydrolipoyl)lysine + NAD+ <=> Enzyme N6-(lipoyl)lysine + NADH + H+ (R07618, EC 1.8.1.4). Catalysed by dihydrolipoyl dehydrogenase: lpdA.
2-Oxoglutarate + Thiamin diphosphate => 3-Carboxy-1-hydroxypropyl-ThPP. 2-Oxoglutarate + Thiamin diphosphate <=> 3-Carboxy-1-hydroxypropyl-ThPP + CO2 (R00621, EC 1.2.4.2). Catalysed by 2-oxoglutarate dehydrogenase E1 component: sucA (QEP77_16405).
3-Carboxy-1-hydroxypropyl-ThPP + Enzyme N6-(lipoyl)lysine <=> [Dihydrolipoyllysine-residue succinyltransferase] S-succinyldihydrolipoyllysine + Thiamin diphosphate (R03316, EC 1.2.4.2). Catalysed by 2-oxoglutarate dehydrogenase E1 component: sucA.
[Dihydrolipoyllysine-residue succinyltransferase] S-glutaryldihydrolipoyllysine => Enzyme N6-(dihydrolipoyl)lysine + Glutaryl-CoA. Glutaryl-CoA + Enzyme N6-(dihydrolipoyl)lysine <=> CoA + [Dihydrolipoyllysine-residue succinyltransferase] S-glutaryldihydrolipoyllysine (R02571, EC 2.3.1.61). Catalysed by 2-oxoglutarate dehydrogenase E2 component (dihydrolipoamide succinyltransferase): odhB (QEP77_16400).
[Dihydrolipoyllysine-residue succinyltransferase] S-succinyldihydrolipoyllysine => Succinyl-CoA + Enzyme N6-(dihydrolipoyl)lysine. Succinyl-CoA + Enzyme N6-(dihydrolipoyl)lysine <=> CoA + [Dihydrolipoyllysine-residue succinyltransferase] S-succinyldihydrolipoyllysine (R02570, EC 2.3.1.61). Catalysed by 2-oxoglutarate dehydrogenase E2 component (dihydrolipoamide succinyltransferase): odhB.

[Modules complete in this genome]
Pyruvate oxidation, pyruvate => acetyl-CoA (M00307)
Lipoic acid biosynthesis, plants and bacteria, octanoyl-ACP => dihydrolipoyl-E2/H (M00881)
